BiGGr 562_55235: Cell Envelope Biosynthesis
Organism: Escherichia coli (genome 562.55235)
54 reactions and 36 genes.
The model file names no subsystems; reactions are grouped by the subsystem or pathway that their identifiers have in BiGG, VMH, KEGG or MetaCyc, so a group may be only a fragment of its pathway.

1. phosphoglucosamine mutase (PGAMT), EC 5.4.2.10
   alpha-D-glucosamine 1-phosphate(1-) <=> alpha-D-glucosamine 6-phosphate(1-)  (cytosol)
   Genes: LEGNKFKD_00573

2. glutamate racemase (GLUR), EC 5.1.1.3
   D-glutamate(1-) <=> L-glutamate(1-)  (cytosol)
   Genes: LEGNKFKD_04151
   Rhea 12813

3. glucosamine-1-phosphate N-acetyltransferase (G1PACT), EC 2.3.1.157, 2.3.1.4
   acetyl-CoA(4-) + alpha-D-glucosamine 1-phosphate(1-) => N-acetyl-alpha-D-glucosamine 1-phosphate(2-) + coenzyme A(4-) + hydron  (cytosol)
   Genes: LEGNKFKD_04390
   Rhea 13725

4. UDP-N-acetylglucosamine diphosphorylase (UAGDP), EC 2.7.7.23
   N-acetyl-alpha-D-glucosamine 1-phosphate(2-) + hydron + UTP(4-) => diphosphate(3-) + UDP-N-acetyl-alpha-D-glucosamine(2-)  (cytosol)
   Genes: LEGNKFKD_04390
   Rhea 13509

5. UDP-N-acetylglucosamine 2-epimerase (UAG2E), EC 5.1.3.14
   UDP-N-acetyl-alpha-D-glucosamine(2-) <=> UDP-N-acetyl-alpha-D-mannosamine(2-)  (cytosol)
   Genes: LEGNKFKD_04338
   Rhea 17213

6. UDP-N-acetyl-D-mannosamine oxidoreductase (UACMAMO), EC 1.1.1.336
   H2O + 2 NAD(1-) + UDP-N-acetyl-alpha-D-mannosamine(2-) => 3 hydron + 2 NADH(2-) + UDP-N-acetyl-alpha-D-mannosaminouronate(3-)  (cytosol)
   Genes: LEGNKFKD_04337
   Rhea 25780

7. GDP-4-oxo-L-fucose reductase (GOFUCR), EC 1.1.1.271
   GDP-4-dehydro-6-deoxy-alpha-D-mannose(2-) + hydron + NADPH(4-) => GDP-beta-L-fucose(2-) + NADP(3-)  (cytosol)
   Genes: LEGNKFKD_01638
   Rhea 18885

8. glucose-1-phosphate thymidylyltransferase (G1PTT), EC 2.7.7.24
   dTTP(4-) + D-glucopyranose 1-phosphate(2-) + hydron => dTDP-alpha-D-glucose(2-) + diphosphate(3-)  (cytosol)
   Genes: LEGNKFKD_04335

9. dTDPglucose 4,6-dehydratase (TDPGDH), EC 4.2.1.46
   dTDP-alpha-D-glucose(2-) => dTDP-4-dehydro-6-deoxy-alpha-D-glucose(2-) + H2O  (cytosol)
   Genes: LEGNKFKD_00136
   Rhea 17221

10. dTDP-4-dehydrorhamnose 3,5-epimerase (TDPDRE), EC 5.1.3.13
   dTDP-4-dehydro-6-deoxy-alpha-D-glucose(2-) => dTDP-4-dehydro-beta-L-rhamnose(2-)  (cytosol)
   Genes: GAP
   Rhea 16969

11. dTDP-4-dehydrorhamnose reductase (TDPDRR), EC 1.1.1.133
   dTDP-4-dehydro-beta-L-rhamnose(2-) + hydron + NADPH(4-) => dTDP-6-deoxy-beta-L-mannose(2-) + NADP(3-)  (cytosol)
   Genes: GAP
   Rhea 21796

12. UDP-N-acetylenolpyruvoylglucosamine reductase (UAPGR), EC 1.3.1.98
   hydron + NADPH(4-) + UDP-N-acetyl-3-O-(1-carboxylatovinyl)-alpha-D-glucosamine(3-) => NADP(3-) + UDP-N-acetyl-alpha-D-muramate(3-)  (cytosol)
   Genes: LEGNKFKD_04146
   Rhea 12248

13. UDP-N-acetylmuramoyl-L-alanine synthetase (UAMAS), EC 6.3.2.8
   L-alanine + ATP(4-) + UDP-N-acetyl-alpha-D-muramate(3-) => ADP(3-) + hydron + phosphate + UDP-N-acetylmuramoyl-L-alaninate(3-)  (cytosol)
   Genes: LEGNKFKD_03648

14. D-alanine-D-alanine ligase (reversible) (ALAALAr), EC 6.3.2.4
   2 D-alanine + ATP(4-) <=> ADP(3-) + D-alanyl-D-alanine zwitterion + hydron + phosphate  (cytosol)
   Genes: LEGNKFKD_03329 or LEGNKFKD_03647
   Rhea 11224

15. UDP-N-acetylmuramoyl-L-alanyl-D-glutamyl-meso-2,6-diaminopimeloyl-D-alanyl-D-alanine synthetase (UGMDDS), EC 6.3.2.10
   D-alanyl-D-alanine zwitterion + ATP(4-) + UDP-N-acetyl-alpha-D-muramoyl-L-alanyl-D-gamma-glutamyl-meso-2,6-diaminoheptanedioate(4-) => ADP(3-) + hydron + phosphate + UDP-N-acetylmuramoyl-L-alanyl-gamma-D-glutamyl-meso-2,6-diaminopimeloyl-D-alanyl-D-alaninate(4-)  (cytosol)
   Genes: LEGNKFKD_03653
   Rhea 28374

16. UTP-glucose-1-phosphate uridylyltransferase (irreversible) (GALUi), EC 2.7.7.64, 2.7.7.9
   D-glucopyranose 1-phosphate(2-) + hydron + UTP(4-) => diphosphate(3-) + UDP-alpha-D-glucose(2-)  (cytosol)
   Genes: LEGNKFKD_01649

17. UDPglucose 6-dehydrogenase (UDPGD), EC 1.1.1.22
   H2O + 2 NAD(1-) + UDP-alpha-D-glucose(2-) => 3 hydron + 2 NADH(2-) + UDP-alpha-D-glucuronate(3-)  (cytosol)
   Genes: LEGNKFKD_01659
   Rhea 23596

18. mannose-1-phosphate guanylyltransferase (GDP) (MAN1PT2), EC 2.7.7.22
   GDP(3-) + hydron + alpha-D-mannose 1-phosphate(2-) => GDP-alpha-D-mannose(2-) + phosphate  (cytosol)
   Genes: LEGNKFKD_01656
   Rhea 12905

19. GDP-mannose mannosyl hydrolase (GDPMNH)
   GDP-alpha-D-mannose(2-) + H2O => GDP(3-) + hydron + D-mannopyranose  (cytosol)
   Genes: LEGNKFKD_01639
   Rhea 28102

20. GDP-mannose phyrophosphatase (GDPMNP), EC 3.6.1.-, 3.6.1.21
   GDP-alpha-D-mannose(2-) + H2O => guanosine 5'-monophosphate(2-) + 2 hydron + alpha-D-mannose 1-phosphate(2-)  (cytosol)
   Genes: LEGNKFKD_01226
   Rhea 27978

21. undecaprenyl-phosphate glucose phosphotransferase (UDPGPT)
   ditrans,polycis-undecaprenyl phosphate(2-) + UDP-alpha-D-glucose(2-) <=> alpha-D-glucosyl ditrans,polycis-undecaprenyl diphosphate(2-) + uridine 5'-monophosphate(2-)  (cytosol)
   Genes: LEGNKFKD_01643
   Rhea 28126

22. phospho-N-acetylmuramoyl-pentapeptide-transferase (meso-2,6-diaminopimelate) (PAPPT3), EC 2.7.8.13
   ditrans,polycis-undecaprenyl phosphate(2-) + UDP-N-acetylmuramoyl-L-alanyl-gamma-D-glutamyl-meso-2,6-diaminopimeloyl-D-alanyl-D-alaninate(4-) => undecaprenyldiphospho-N-acetylmuramoyl-L-alanyl-D-gamma-glutamyl-meso-2,6-diaminopimeloyl-D-alanyl-D-alanine(4-) + uridine 5'-monophosphate(2-)  (cytosol)
   Genes: LEGNKFKD_03652
   Rhea 28386

23. UDP-N-acetylglucosamine-N-acetylmuramyl-(pentapeptide)pyrophosphoryl-undecaprenol N-acetylglucosamine transferase (UAGPT3), EC 2.4.1.227
   UDP-N-acetyl-alpha-D-glucosamine(2-) + undecaprenyldiphospho-N-acetylmuramoyl-L-alanyl-D-gamma-glutamyl-meso-2,6-diaminopimeloyl-D-alanyl-D-alanine(4-) => hydron + undecaprenyldiphospho-N-acetyl-(N-acetylglucosaminyl)muramoyl-L-alanyl-D-gamma-glutamyl-meso-2,6-diaminopimeloyl-D-alanyl-D-alanine(4-) + UDP(3-)  (cytosol)
   Genes: LEGNKFKD_03649
   Rhea 31227

24. UDP-N-acetylmuramoyl-L-alanyl-D-glutamate synthetase (UAMAGS), EC 6.3.2.9
   ATP(4-) + D-glutamate(1-) + UDP-N-acetylmuramoyl-L-alaninate(3-) => ADP(3-) + hydron + phosphate + UDP-N-acetyl-alpha-D-muramoyl-L-alanyl-D-glutamate(4-)  (cytosol)
   Genes: LEGNKFKD_03651

25. UDP-N-acetylmuramoyl-L-alanyl-D-glutamyl-meso-2,6-diaminopimelate synthetase (UAAGDS), EC 6.3.2.13
   meso-2,6-diaminopimelic acid dizwitterion + ATP(4-) + UDP-N-acetyl-alpha-D-muramoyl-L-alanyl-D-glutamate(4-) => ADP(3-) + hydron + phosphate + UDP-N-acetyl-alpha-D-muramoyl-L-alanyl-D-gamma-glutamyl-meso-2,6-diaminoheptanedioate(4-)  (cytosol)
   Genes: LEGNKFKD_03654
   Rhea 23676

26. UDP-N-acetyl-D-mannosaminuronic acid transferase (ACMAMUT), EC 2.4.1.180
   UDP-N-acetyl-alpha-D-mannosaminouronate(3-) + N-acetyl-alpha-D-glucosaminyl-1-diphospho-ditrans,polycis-undecaprenol(2-) => hydron + UDP(3-) + beta-D-ManNAcA-(1->4)-alpha-D-GlcNAc-1-diphospho-ditrans,polycis-undecaprenol(3-)  (cytosol)
   Genes: LEGNKFKD_04329
   Rhea 28366

27. UDP-N-acetylglucosamine:undecaprenylphosphate N-acetylglucosamine -1-phosphate transferase (ACGAMT)
   UDP-N-acetyl-alpha-D-glucosamine(2-) + ditrans,polycis-undecaprenyl phosphate(2-) => uridine 5'-monophosphate(2-) + N-acetyl-alpha-D-glucosaminyl-1-diphospho-ditrans,polycis-undecaprenol(2-)  (cytosol)
   Genes: LEGNKFKD_04340
   Rhea 28090

28. fatty-acid-CoA ligase (hexadecanoate transport via vectoral Co-A coupling) (FACOAL160t2pp)
   ATP(4-) [cytosol] + coenzyme A(4-) [cytosol] + hydron [periplasm] + hexadecanoate [periplasm] => adenosine 5'-monophosphate(2-) [cytosol] + hydron [cytosol] + palmitoyl-CoA(4-) [cytosol] + diphosphate(3-) [cytosol]
   Genes: LEGNKFKD_01904

29. fatty-acid-CoA thioesterase (hexadecanoate) (FACOAE160), EC 3.1.2.2, 3.1.2.22
   H2O + palmitoyl-CoA(4-) => coenzyme A(4-) + hydron + hexadecanoate  (cytosol)
   Genes: LEGNKFKD_03259
   Rhea 16645

30. fatty-acid-CoA ligase (octadecanoate transport via vectoral Co-A coupling) (FACOAL180t2pp)
   ATP(4-) [cytosol] + coenzyme A(4-) [cytosol] + hydron [periplasm] + octadecanoate [periplasm] => adenosine 5'-monophosphate(2-) [cytosol] + hydron [cytosol] + diphosphate(3-) [cytosol] + stearoyl-CoA(4-) [cytosol]
   Genes: LEGNKFKD_01904

31. fatty-acid-CoA thioesterase (octadecanoate) (FACOAE180), EC 3.1.2.2
   H2O + stearoyl-CoA(4-) => coenzyme A(4-) + hydron + octadecanoate  (cytosol)
   Genes: LEGNKFKD_03259
   Rhea 30139

32. fatty-acid-CoA ligase (octanoate transport via vectoral Co-A coupling) (FACOAL80t2pp)
   ATP(4-) [cytosol] + coenzyme A(4-) [cytosol] + hydron [periplasm] + octanoate [periplasm] => adenosine 5'-monophosphate(2-) [cytosol] + hydron [cytosol] + octanoyl-CoA(4-) [cytosol] + diphosphate(3-) [cytosol]
   Genes: LEGNKFKD_01904

33. fatty-acid-CoA thioesterase (octanoate) (FACOAE80)
   H2O + octanoyl-CoA(4-) => coenzyme A(4-) + hydron + octanoate  (cytosol)
   Genes: LEGNKFKD_03259
   Rhea 30143

34. fatty-acid-CoA ligase (hexanoate transport via vectoral Co-A coupling) (FACOAL60t2pp)
   ATP(4-) [cytosol] + coenzyme A(4-) [cytosol] + hydron [periplasm] + hexanoate [periplasm] => adenosine 5'-monophosphate(2-) [cytosol] + hydron [cytosol] + hexanoyl-CoA(4-) [cytosol] + diphosphate(3-) [cytosol]
   Genes: LEGNKFKD_01904

35. fatty-acid-CoA thioesterase (hexanoate) (FACOAE60)
   H2O + hexanoyl-CoA(4-) => coenzyme A(4-) + hydron + hexanoate  (cytosol)
   Genes: LEGNKFKD_03259
   Rhea 40115

36. fatty-acid-CoA ligase (decanoate transport via vectoral Co-A coupling) (FACOAL100t2pp)
   ATP(4-) [cytosol] + coenzyme A(4-) [cytosol] + decanoate [periplasm] + hydron [periplasm] => adenosine 5'-monophosphate(2-) [cytosol] + decanoyl-CoA(4-) [cytosol] + hydron [cytosol] + diphosphate(3-) [cytosol]
   Genes: LEGNKFKD_01904

37. fatty-acid-CoA thioesterase (decanoate) (FACOAE100), EC 3.1.2.2
   decanoyl-CoA(4-) + H2O => coenzyme A(4-) + decanoate + hydron  (cytosol)
   Genes: LEGNKFKD_03259
   Rhea 40059

38. fatty-acid-CoA ligase (dodecanoate transport via vectoral Co-A coupling) (FACOAL120t2pp)
   ATP(4-) [cytosol] + coenzyme A(4-) [cytosol] + dodecanoate [periplasm] + hydron [periplasm] => adenosine 5'-monophosphate(2-) [cytosol] + lauroyl-CoA(4-) [cytosol] + hydron [cytosol] + diphosphate(3-) [cytosol]
   Genes: LEGNKFKD_01904

39. fatty-acid-CoA thioesterase (dodecanoate) (FACOAE120), EC 3.1.2.2
   lauroyl-CoA(4-) + H2O => coenzyme A(4-) + dodecanoate + hydron  (cytosol)
   Genes: LEGNKFKD_03259
   Rhea 30135

40. fatty-acid-CoA ligase (tetradecanoate transport via vectoral Co-A coupling) (FACOAL140t2pp)
   ATP(4-) [cytosol] + coenzyme A(4-) [cytosol] + hydron [periplasm] + tetradecanoate [periplasm] => adenosine 5'-monophosphate(2-) [cytosol] + hydron [cytosol] + diphosphate(3-) [cytosol] + myristoyl-CoA(4-) [cytosol]
   Genes: LEGNKFKD_01904

41. fatty-acid-CoA thioesterase (tetradecanoate) (FACOAE140), EC 3.1.2.2
   H2O + myristoyl-CoA(4-) => coenzyme A(4-) + hydron + tetradecanoate  (cytosol)
   Genes: LEGNKFKD_03259
   Rhea 40119

42. fatty-acid-CoA ligase (octadecenoate transport via vectoral Co-A coupling) (FACOAL181t2pp)
   ATP(4-) [cytosol] + coenzyme A(4-) [cytosol] + hydron [periplasm] + oleate [periplasm] => adenosine 5'-monophosphate(2-) [cytosol] + hydron [cytosol] + oleoyl-CoA(4-) [cytosol] + diphosphate(3-) [cytosol]
   Genes: LEGNKFKD_01904

43. fatty-acid-CoA thioesterase (octadecenoate) (FACOAE181)
   H2O + oleoyl-CoA(4-) => coenzyme A(4-) + hydron + oleate  (cytosol)
   Genes: LEGNKFKD_03259
   Rhea 40139

44. fatty-acid-CoA ligase (tetradecenoate transport via vectoral Co-A coupling) (FACOAL141t2pp)
   ATP(4-) [cytosol] + coenzyme A(4-) [cytosol] + hydron [periplasm] + myristoleate [periplasm] => adenosine 5'-monophosphate(2-) [cytosol] + hydron [cytosol] + diphosphate(3-) [cytosol] + (9Z)-myristoleoyl-CoA(4-) [cytosol]
   Genes: LEGNKFKD_01904

45. fatty-acid-CoA thioesterase (tetradecenoate) (FACOAE141)
   H2O + (9Z)-myristoleoyl-CoA(4-) => coenzyme A(4-) + hydron + myristoleate  (cytosol)
   Genes: LEGNKFKD_03259
   Rhea 40135

46. fatty-acid-CoA ligase (hexadecenoate transport via vectoral Co-A coupling) (FACOAL161t2pp)
   ATP(4-) [cytosol] + coenzyme A(4-) [cytosol] + hydron [periplasm] + palmitoleate [periplasm] => adenosine 5'-monophosphate(2-) [cytosol] + hydron [cytosol] + palmitoleoyl-CoA(4-) [cytosol] + diphosphate(3-) [cytosol]
   Genes: LEGNKFKD_01904

47. fatty-acid-CoA thioesterase (hexadecenoate) (FACOAE161)
   H2O + palmitoleoyl-CoA(4-) => coenzyme A(4-) + hydron + palmitoleate  (cytosol)
   Genes: LEGNKFKD_03259
   Rhea 40131

48. glutamine-fructose-6-phosphate transaminase (GF6PTA), EC 2.6.1.16
   beta-D-fructofuranose 6-phosphate(2-) + L-glutamine => alpha-D-glucosamine 6-phosphate(1-) + L-glutamate(1-)  (cytosol)
   Genes: LEGNKFKD_04391

49. Ethanolamine ammonia-lyase (ETHAAL), EC 4.3.1.7
   ethanolaminium(1+) => acetaldehyde + ammonium  (cytosol)
   Genes: LEGNKFKD_01253 and LEGNKFKD_01254
   Rhea 15313

50. myo-inositol 1-phosphatase (MI1PP), EC 3.1.3.25
   H2O + 1D-myo-inositol 1-phosphate(2-) => myo-inositol + phosphate  (cytosol)
   Genes: LEGNKFKD_01155
   Rhea 27670

51. undecaprenyl-diphosphatase (UDCPDP)
   H2O + ditrans,polycis-undecaprenyl diphosphate(3-) => hydron + phosphate + ditrans,polycis-undecaprenyl phosphate(2-)  (cytosol)
   Genes: LEGNKFKD_02829 or LEGNKFKD_02407 or LEGNKFKD_00693
   Rhea 28094

52. undecaprenyl-diphosphatase (periplasm) (UDCPDPpp)
   H2O + ditrans,polycis-undecaprenyl diphosphate(3-) => hydron + phosphate + ditrans,polycis-undecaprenyl phosphate(2-)  (periplasm)
   Genes: LEGNKFKD_02407 or LEGNKFKD_00693 or LEGNKFKD_02829
   Rhea 28094

53. 5-keto-4-deoxyuronate isomerase (KDUI)
   5-dehydro-4-deoxy-D-glucuronate => 3-deoxy-D-glycero-hexo-2,5-diulosonate  (cytosol)
   Genes: LEGNKFKD_00867
   Rhea 23896

54. UDPgalactopyranose mutase (UDPGALM), EC 5.4.99.9
   UDP-alpha-D-galactose(2-) => UDP-alpha-D-galactofuranose(2-)  (cytosol)
   Genes: GAP
   Rhea 24132

Genes: LEGNKFKD_00573, LEGNKFKD_04390, LEGNKFKD_04151, LEGNKFKD_04338, LEGNKFKD_01638, LEGNKFKD_04335, LEGNKFKD_00136, LEGNKFKD_04146, LEGNKFKD_03652, LEGNKFKD_03649, LEGNKFKD_01649, LEGNKFKD_03654, LEGNKFKD_03648, LEGNKFKD_03651, LEGNKFKD_03653, LEGNKFKD_04391, LEGNKFKD_01253, LEGNKFKD_01254, LEGNKFKD_01656, LEGNKFKD_01155, LEGNKFKD_01659, LEGNKFKD_04337, LEGNKFKD_04329, LEGNKFKD_04340, LEGNKFKD_01904, LEGNKFKD_02829, LEGNKFKD_02407, LEGNKFKD_00693, LEGNKFKD_03259, LEGNKFKD_01639, LEGNKFKD_03329, LEGNKFKD_03647, LEGNKFKD_00867, LEGNKFKD_01226, LEGNKFKD_01643, GAP